One subsystem of Path2Models BMID000000140656, a genome-scale metabolic model of Clostridium difficile (strain 630): 1 reaction and 1 gene.
The model assigns no subsystems; reactions are grouped by the KEGG pathway of their KEGG reaction, so a group may be only a fragment of its pathway. Arrows are two-way because the pipeline did not curate directions.

1. R06885, EC 4.2.1.-
   H2O + 4,4'-dihydroxy-alpha-methylstilbene <-> 1,2-bis(4-hydroxyphenyl)propan-2-ol  (intracellular)
   Genes: CD630_17490

Subsystem: Bisphenol degradation